Pathway: Aminoacyl-tRNA biosynthesis - Mycobacterium avium subsp. paratuberculosis E93
KEGG pathway mavu00970
Organism: Mycobacterium avium subsp. paratuberculosis E93 (Prokaryotes > Bacteria > Actinomycetota > Mycobacterium)
The steps and any description are KEGG's general ones. This genome's genes are matched to them by orthology.
Class: Genetic Information Processing > Translation

Reactions:
L-Tyrosine => L-Tyrosyl-tRNA(Tyr). ATP + L-Tyrosine + tRNA(Tyr) <=> AMP + Diphosphate + L-Tyrosyl-tRNA(Tyr) (R02918, EC 6.1.1.1). Catalysed by tyrosyl-tRNA synthetase: RE97_12195.
L-Alanine => L-Alanyl-tRNA. ATP + L-Alanine + tRNA(Ala) <=> AMP + Diphosphate + L-Alanyl-tRNA (R03038, EC 6.1.1.7). Catalysed by alanyl-tRNA synthetase: RE97_13790.
L-Arginine => L-Arginyl-tRNA(Arg). ATP + L-Arginine + tRNA(Arg) <=> AMP + Diphosphate + L-Arginyl-tRNA(Arg) (R03646, EC 6.1.1.19). Catalysed by arginyl-tRNA synthetase: RE97_06685.
L-Asparaginyl-tRNA(Asn) => L-Aspartyl-tRNA(Asn). L-Asparaginyl-tRNA(Asn) + L-Glutamate + Orthophosphate + ADP <=> L-Aspartyl-tRNA(Asn) + L-Glutamine + ATP + H2O (R04212, EC 6.3.5.6). Catalysed by aspartyl-tRNA(Asn)/glutamyl-tRNA(Gln) amidotransferase subunit A: RE97_03695; aspartyl-tRNA(Asn)/glutamyl-tRNA(Gln) amidotransferase subunit B: RE97_03710; aspartyl-tRNA(Asn)/glutamyl-tRNA(Gln) amidotransferase subunit C: RE97_03690.
L-Cysteine => L-Cysteinyl-tRNA(Cys). ATP + L-Cysteine + tRNA(Cys) <=> AMP + Diphosphate + L-Cysteinyl-tRNA(Cys) (R03650, EC 6.1.1.16). Catalysed by cysteinyl-tRNA synthetase: RE97_16840.
Glutaminyl-tRNA => L-Glutamyl-tRNA(Gln). Glutaminyl-tRNA + L-Glutamate + Orthophosphate + ADP <=> L-Glutamyl-tRNA(Gln) + L-Glutamine + ATP + H2O (R03905, EC 6.3.5.7). Catalysed by aspartyl-tRNA(Asn)/glutamyl-tRNA(Gln) amidotransferase subunit A: RE97_03695; aspartyl-tRNA(Asn)/glutamyl-tRNA(Gln) amidotransferase subunit B: RE97_03710; aspartyl-tRNA(Asn)/glutamyl-tRNA(Gln) amidotransferase subunit C: RE97_03690.
Glycine => Glycyl-tRNA(Gly). ATP + Glycine + tRNA(Gly) <=> AMP + Diphosphate + Glycyl-tRNA(Gly) (R03654, EC 6.1.1.14). Catalysed by glycyl-tRNA synthetase: RE97_08425.
L-Histidine => L-Histidyl-tRNA(His). ATP + L-Histidine + tRNA(His) <=> AMP + Diphosphate + L-Histidyl-tRNA(His) (R03655, EC 6.1.1.21). Catalysed by histidyl-tRNA synthetase: RE97_13925.
L-Isoleucine => L-Isoleucyl-tRNA(Ile). ATP + L-Isoleucine + tRNA(Ile) <=> AMP + Diphosphate + L-Isoleucyl-tRNA(Ile) (R03656, EC 6.1.1.5). Catalysed by isoleucyl-tRNA synthetase: RE97_12965.
L-Leucine => L-Leucyl-tRNA. ATP + L-Leucine + tRNA(Leu) <=> AMP + Diphosphate + L-Leucyl-tRNA (R03657, EC 6.1.1.4). Catalysed by leucyl-tRNA synthetase: RE97_19040.
L-Lysine => L-Lysyl-tRNA. ATP + L-Lysine + tRNA(Lys) <=> AMP + Diphosphate + L-Lysyl-tRNA (R03658, EC 6.1.1.6). Catalysed by lysyl-tRNA synthetase, class II: lysS (RE97_12420), RE97_16935.
L-Methionine => L-Methionyl-tRNA. ATP + L-Methionine + tRNA(Met) <=> AMP + Diphosphate + L-Methionyl-tRNA (R03659, EC 6.1.1.10). Catalysed by methionyl-tRNA synthetase: RE97_14355.
L-Methionyl-tRNA + 10-Formyltetrahydrofolate <=> Tetrahydrofolate + N-Formylmethionyl-tRNA (R03940, EC 2.1.2.9). Catalysed by methionyl-tRNA formyltransferase: RE97_13515.
L-Phenylalanine => L-Phenylalanyl-tRNA(Phe). ATP + L-Phenylalanine + tRNA(Phe) <=> AMP + Diphosphate + L-Phenylalanyl-tRNA(Phe) (R03660, EC 6.1.1.20). Catalysed by phenylalanyl-tRNA synthetase alpha chain: RE97_12380; phenylalanyl-tRNA synthetase beta chain: RE97_12375.
L-Proline => L-Prolyl-tRNA(Pro). ATP + L-Proline + tRNA(Pro) <=> AMP + Diphosphate + L-Prolyl-tRNA(Pro) (R03661, EC 6.1.1.15). Catalysed by prolyl-tRNA synthetase: RE97_04385.
L-Serine => L-Seryl-tRNA(Ser). ATP + L-Serine + tRNA(Ser) <=> AMP + Diphosphate + L-Seryl-tRNA(Ser) (R03662, EC 6.1.1.11). Catalysed by seryl-tRNA synthetase: RE97_18305.
L-Threonine => L-Threonyl-tRNA(Thr). ATP + L-Threonine + tRNA(Thr) <=> AMP + Diphosphate + L-Threonyl-tRNA(Thr) (R03663, EC 6.1.1.3). Catalysed by threonyl-tRNA synthetase: thrS (RE97_05460).
L-Tryptophan => L-Tryptophanyl-tRNA(Trp). ATP + L-Tryptophan + tRNA(Trp) <=> AMP + Diphosphate + L-Tryptophanyl-tRNA(Trp) (R03664, EC 6.1.1.2). Catalysed by tryptophanyl-tRNA synthetase: RE97_01555.
L-Valine => L-Valyl-tRNA(Val). ATP + L-Valine + tRNA(Val) <=> AMP + Diphosphate + L-Valyl-tRNA(Val) (R03665, EC 6.1.1.9). Catalysed by valyl-tRNA synthetase: RE97_07735.
L-Aspartate => L-Aspartyl-tRNA(Asp). tRNA(Asp) + L-Aspartate + ATP <=> L-Aspartyl-tRNA(Asp) + Diphosphate + AMP (R05577, EC 6.1.1.12). Catalysed by aspartyl-tRNA synthetase: RE97_13865.
L-Glutamate => L-Glutamyl-tRNA(Glu). tRNA(Glu) + L-Glutamate + ATP <=> L-Glutamyl-tRNA(Glu) + Diphosphate + AMP (R05578, EC 6.1.1.17). Catalysed by glutamyl-tRNA synthetase: RE97_03775.
L-Serine => L-Seryl-tRNA(Sec). ATP + L-Serine + tRNA(Sec) <=> AMP + Diphosphate + L-Seryl-tRNA(Sec) (R08218, EC 6.1.1.11). Catalysed by seryl-tRNA synthetase: RE97_18305.
L-Seryl-tRNA(Sec) => L-Selenocysteinyl-tRNA(Sec). L-Seryl-tRNA(Sec) + Selenophosphoric acid <=> L-Selenocysteinyl-tRNA(Sec) + Orthophosphate (R08219, EC 2.9.1.1). Catalysed by L-seryl-tRNA(Ser) seleniumtransferase: RE97_17440.

Other genes on the map:
RE97_00045: tRNA-Ala [K14218]
RE97_03155: tRNA-Ala [K14218]
RE97_14580: tRNA-Ala [K14218]
RE97_14890: tRNA-Arg [K14219]
RE97_07565: tRNA-Arg [K14219]
RE97_18010: tRNA-Arg [K14219]
RE97_06680: tRNA-Arg [K14219]
RE97_08465: tRNA-Asn [K14220]
RE97_15895: tRNA-Asp [K14221]
RE97_05265: tRNA-Cys [K14222]
RE97_03780: tRNA-Gln [K14223]
RE97_14290: tRNA-Gln [K14223]
RE97_03785: tRNA-Glu [K14224]
RE97_15900: tRNA-Glu [K14224]
RE97_19580: tRNA-Gly [K14225]
RE97_07675: tRNA-Gly [K14225]
RE97_05270: tRNA-Gly [K14225]
RE97_07465: tRNA-His [K14226]
RE97_00040: tRNA-Ile [K14227]
RE97_09700: tRNA-Leu [K14228]
RE97_12595: tRNA-Leu [K14228]
RE97_14165: tRNA-Leu [K14228]
RE97_06965: tRNA-Leu [K14228]
RE97_19170: tRNA-Leu [K14228]
RE97_15905: tRNA-Lys [K14229]
RE97_07435: tRNA-Lys [K14229]
RE97_08695: tRNA-Met [K14230]
RE97_02395: tRNA-Met [K14230]
RE97_21055: tRNA-Met [K14230]
RE97_15890: tRNA-Phe [K14231]
RE97_07680: tRNA-Pro [K14232]
RE97_17310: tRNA-Pro [K14232]
RE97_12095: tRNA-Pro [K14232]
RE97_17875: tRNA-Ser [K14233]
RE97_18055: tRNA-Ser [K14233]
RE97_18015: tRNA-Ser [K14233]
RE97_17650: tRNA-Ser [K14233]
RE97_16290: tRNA-Thr [K14234]
RE97_17110: tRNA-Thr [K14234]
RE97_21050: tRNA-Thr [K14234]
RE97_21080: tRNA-Trp [K14235]
RE97_20825: tRNA-Tyr [K14236]
RE97_05260: tRNA-Val [K14237]
RE97_05275: tRNA-Val [K14237]
RE97_09175: tRNA-Val [K14237]
RE97_17435: tRNA-Sec [K14238]
